One subsystem of AGORA2 Campylobacter jejuni subsp jejuni ICDCCJ07001, a genome-scale metabolic model of Campylobacter jejuni subsp jejuni ICDCCJ07001, version 2.01: 10 reactions and 10 genes.

1. 4-hydroxy-tetrahydrodipicolinate synthase
   L-Aspartate 4-semialdehyde + Pyruvate ⇌ 4-hydroxy-tetrahydrodipicolinate + Water + proton  (cytosol)
   Genes: 757425.3.924.peg

2. 4-hydroxy-tetrahydrodipicolinate reductase
   4-hydroxy-tetrahydrodipicolinate + proton + Nicotinamide adenine dinucleotide - reduced ⇌ Water + Nicotinamide adenine dinucleotide + 2,3,4,5-Tetrahydrodipicolinate  (cytosol)
   Genes: 757425.3.258.peg

3. tetrahydrodipicolinate succinylase, EC 2.3.1.117
   Water + Succinyl-CoA + 2,3,4,5-Tetrahydrodipicolinate → Coenzyme A + N-Succinyl-2-L-amino-6-oxoheptanedioate  (cytosol)
   Genes: 757425.3.1776.peg

4. succinyldiaminopimelate transaminase, EC 2.6.1.17
   2-Oxoglutarate + N-Succinyl-LL-2,6-diaminoheptanedioate ⇌ L-glutamate + N-Succinyl-2-L-amino-6-oxoheptanedioate  (cytosol)
   Genes: 757425.3.280_8.peg

5. Acetyl-L,L-diaminopimelate aminotransferase, EC 2.6.1.-
   2-Oxoglutarate + N6-Acetyl-LL-2,6-diaminoheptanedioate ⇌ N Acetyl L 2 amino 6 oxopimelate + L-glutamate  (cytosol)
   Genes: 757425.3.654.peg

6. N-acetyl-L,L-diaminopimelate deacetylase, EC 3.5.1.47
   Water + N6-Acetyl-LL-2,6-diaminoheptanedioate ⇌ LL-2,6-Diaminoheptanedioate + Acetate  (cytosol)
   Genes: 757425.3.1700_17.peg

7. diaminopimelate epimerase, EC 5.1.1.7
   LL-2,6-Diaminoheptanedioate ⇌ meso-2,6-Diaminoheptanedioate  (cytosol)
   Genes: ICDCCJ07001_RS07665

8. diaminopimelate decarboxylase, EC 4.1.1.20
   meso-2,6-Diaminoheptanedioate + proton → Carbon dioxide + L-lysine  (cytosol)
   Genes: ICDCCJ07001_RS01480

9. lysine decarboxylase, EC 4.1.1.18
   proton + L-lysine → 1,5-Diaminopentane + Carbon dioxide  (cytosol)
   Genes: ICDCCJ07001_RS03950

10. succinyl-diaminopimelate desuccinylase, EC 3.5.1.18
   Water + N-Succinyl-LL-2,6-diaminoheptanedioate → LL-2,6-Diaminoheptanedioate + Succinate  (cytosol)
   Genes: 757425.3.1186.peg

Genes: 757425.3.258.peg, 757425.3.924.peg, 757425.3.654.peg, 757425.3.1700_17.peg, ICDCCJ07001_RS01480, ICDCCJ07001_RS07665, ICDCCJ07001_RS03950, 757425.3.1186.peg, 757425.3.280_8.peg, 757425.3.1776.peg

Subsystem: Lysine metabolism